Lactobacillus nodensis DSM 19682 = JCM 14932 = NBRC 107160 (Tjmoutinho/Lactobacillus): Alanine, aspartate and glutamate metabolism
Organism: Companilactobacillus nodensis DSM 19682 = JCM 14932 = NBRC 107160
10 reactions and 11 genes.
The model file names no subsystems; reactions are grouped by the subsystem or pathway that their identifiers have in BiGG, VMH, KEGG or MetaCyc, so a group may be only a fragment of its pathway.

- H2O + NADP + 4-Oxobutanoate → NADPH + Succinate + 2 H+ in the cytosol. Succinate-semialdehyde:NADP+ oxidoreductase (EC 1.2.1.16, 1.2.1.79), encoded by 1423775_._5_._peg_._1711.
- H2O + N-Acetyl-L-aspartate ⇌ Acetate + L-Aspartate in the cytosol. N-Acetyl-L-aspartate amidohydrolase (EC 3.5.1.15), encoded by 1423775_._5_._peg_._1236.
- ATP + NH3 + L-Aspartate → PPi + AMP + 2 H+ + L-Asparagine in the cytosol. L-Aspartate:ammonia ligase (AMP-forming) (EC 6.3.1.1, 6.3.5.4), encoded by 1423775_._5_._peg_._1873.
- 2-Oxoglutarate + L-Aspartate ⇌ L-Glutamate + Oxaloacetate in the cytosol. L-Aspartate:2-oxoglutarate aminotransferase (EC 2.6.1.1), encoded by 1423775_._5_._peg_._2316 or 1423775_._5_._peg_._2610 or 1423775_._5_._peg_._2611.
- ATP + NH3 + L-Glutamate → ADP + Phosphate + L-Glutamine + H+ in the cytosol. L-Glutamate:ammonia ligase (ADP-forming) (EC 6.3.1.2), encoded by 1423775_._5_._peg_._2397.
- H2O + NADP + L-Glutamate ⇌ NADPH + NH3 + 2-Oxoglutarate + H+ in the cytosol. L-Glutamate:NADP+ oxidoreductase (deaminating) (EC 1.4.1.3, 1.4.1.4), encoded by 1423775_._5_._peg_._2131.
- ATP + L-Aspartate + Citrulline ⇌ PPi + AMP + 2 H+ + L-Argininosuccinate in the cytosol. L-Citrulline:L-aspartate ligase (AMP-forming) (EC 6.3.4.5), encoded by 1423775_._5_._peg_._2409.
- L-Argininosuccinate ⇌ L-Arginine + Fumarate in the cytosol. 2-(Nomega-L-arginino)succinate arginine-lyase (fumarate-forming) (EC 4.3.2.1), encoded by 1423775_._5_._peg_._2408.
- H2O + NAD + 4-Oxobutanoate → NADH + Succinate + 2 H+ in the cytosol. Succinate-semialdehyde:NAD+ oxidoreductase (EC 1.2.1.16, 1.2.1.24), encoded by 1423775_._5_._peg_._1711.
- H2O + 2 ATP + CO2 + NH3 ⇌ 2 ADP + Phosphate + 3 H+ + Carbamoylphosphate in the cytosol. Carbon-dioxide:ammonia ligase (ADP-forming,carbamate-phosphorylating) (EC 6.3.4.16, 6.3.4.16-), encoded by 1423775_._5_._peg_._1798.